One subsystem of 1262847.0 (lanl/friendlyNets), a genome-scale metabolic model of Clostridium sp. CAG:921: 27 reactions and 10 genes.
The model file names no subsystems; reactions are grouped by the subsystem or pathway that their identifiers have in BiGG, VMH, KEGG or MetaCyc, so a group may be only a fragment of its pathway.

1. inosine:phosphate alpha-D-ribosyltransferase, EC 2.4.2.1, 2.4.2.15
   Phosphate + Inosine <-> HYXN + Ribose 1-phosphate  (cytosol)
   Genes: CCY71481.1

2. Deoxyinosine:orthophosphate ribosyltransferase, EC 2.4.2.1, 2.4.2.4
   Deoxyinosine + Phosphate <-> HYXN + deoxyribose-1-phosphate  (cytosol)
   Genes: CCY71481.1

3. Deoxyadenosine:orthophosphate ribosyltransferase, EC 2.4.2.1
   Deoxyadenosine + Phosphate <-> deoxyribose-1-phosphate + Adenine  (cytosol)
   Genes: CCY71481.1

4. Adenosine:phosphate alpha-D-ribosyltransferase, EC 2.4.2.1
   Adenosine + Phosphate <-> Adenine + Ribose 1-phosphate  (cytosol)
   Genes: CCY71481.1

5. AMP phosphoribohydrolase, EC 3.2.2.4
   ribose-5-phosphate + Adenine -> H2O + AMP  (cytosol)

6. guanosine:phosphate alpha-D-ribosyltransferase, EC 2.4.2.1, 2.4.2.15
   Guanosine + Phosphate <-> Guanine + Ribose 1-phosphate  (cytosol)
   Genes: CCY71481.1

7. Deoxyguanosine:orthophosphate ribosyltransferase, EC 2.4.2.1, 2.4.2.4
   Phosphate + Deoxyguanosine <-> Guanine + deoxyribose-1-phosphate  (cytosol)
   Genes: CCY71481.1

8. Guanine aminohydrolase, EC 3.5.4.3
   H2O + H+ + Guanine -> NH3 + XAN  (cytosol)
   Genes: CCY72083.1

9. Xanthosine:orthophosphate ribosyltransferase, EC 2.4.2.-, 2.4.2.1
   Xanthosine + Phosphate <-> XAN + Ribose 1-phosphate  (cytosol)
   Genes: CCY71481.1

10. XTP pyrophosphohydrolase, EC 3.6.1.-, 3.6.1.19, 3.6.1.66
   XTP + H2O -> XMP + PPi + 2 H+  (cytosol)
   Genes: CCY72077.1

11. guanosine-3',5'-bis(diphosphate) 3'-diphosphohydrolase, EC 3.1.7.2
   Guanosine 3',5'-bis(diphosphate) + H2O -> GDP + PPi  (cytosol)
   Genes: CCY71454.1

12. Inosine 5'-triphosphate pyrophosphohydrolase, EC 3.6.1.-, 3.6.1.19, 3.6.1.8
   ITP + H2O -> IMP + PPi + 2 H+  (cytosol)
   Genes: CCY72077.1

13. ATP:AMP phosphotransferase, EC 2.7.4.3
   ATP + AMP + H+ <-> 2 ADP  (cytosol)
   Genes: CCY72213.1

14. 2'-Deoxyguanosine 5'-triphosphate:oxydized-thioredoxin 2'-oxidoreductase, EC 1.17.4.2
   GTP + trdrd -> H2O + dGTP + trdox  (cytosol)
   Genes: CCY71620.1 or CCY71619.1

15. dGTP:pyruvate 2-O-phosphotransferase, EC 2.7.1.40
   dGTP + Pyruvate <-> dGDP + Phosphoenolpyruvate + H+  (cytosol)
   Genes: CCY71694.1

16. dATP:pyruvate 2-O-phosphotransferase, EC 2.7.1.40
   Pyruvate + dATP <-> Phosphoenolpyruvate + H+ + dADP  (cytosol)
   Genes: CCY71694.1

17. ATP:dAMP phosphotransferase, EC 2.7.4.11, 2.7.4.3
   dAMP + ATP + H+ <-> ADP + dADP  (cytosol)
   Genes: CCY72213.1

18. dGTP triphosphohydrolase, EC 3.1.5.1
   H2O + dGTP <-> Deoxyguanosine + Triphosphate  (cytosol)
   Genes: CCY71885.1

19. GTP:pyruvate 2-O-phosphotransferase, EC 2.7.1.40
   Pyruvate + GTP -> GDP + Phosphoenolpyruvate + H+  (cytosol)
   Genes: CCY71694.1

20. ATP:GTP 3'-diphosphotransferase, EC 2.7.6.5
   ATP + GTP -> Guanosine 5'-triphosphate,3'-diphosphate + AMP + 2 H+  (cytosol)
   Genes: CCY71454.1

21. GTP phosphohydrolase (vesicle-releasing), EC 3.6.1.15, 3.6.1.5, 3.6.5.1
   H2O + GTP -> Phosphate + GDP + H+  (cytosol)
   Genes: CCY71012.1

22. 2'-Deoxyinosine-5'-triphosphate pyrophosphohydrolase, EC 3.6.1.-, 3.6.1.19
   dITP + H2O -> dIMP + PPi + 2 H+  (cytosol)
   Genes: CCY72077.1

23. 2'-Deoxyadenosine 5'-triphosphate:oxydized-thioredoxin 2'-oxidoreductase, EC 1.17.4.2
   ATP + trdrd -> H2O + dATP + trdox  (cytosol)
   Genes: CCY71620.1 or CCY71619.1

24. rxn04457
   5-Hydroxy-2-oxo-4-ureido-2,5-dihydro-1H-imidazole-5-carboxylate -> (R)-Allantoin + CO2  (cytosol)

25. ATP:GDP phosphotransferase, EC 2.7.4.6
   ATP + GDP -> ADP + GTP  (cytosol)

26. ATP:deoxyadenosine 5'-phosphotransferase, EC 2.7.1.76
   ATP + Deoxyadenosine -> ADP + H+ + dAMP  (cytosol)

27. ATP:GMP phosphotransferase, EC 2.7.4.8
   ATP + H+ + GMP -> ADP + GDP  (cytosol)

Genes: CCY71481.1, CCY72077.1, CCY71454.1, CCY72213.1, CCY71694.1, CCY71620.1, CCY71619.1, CCY71885.1, CCY71012.1, CCY72083.1

Subsystem: Purine metabolism